Peptidoglycan biosynthesis in Lactobacillus acidophilus CFH
Subsystem of Lactobacillus acidophilus CFH (Tjmoutinho/Lactobacillus), a genome-scale metabolic model of Lactobacillus acidophilus CFH. It holds 5 reactions and 2 genes.
The model file names no subsystems; reactions are grouped by the subsystem or pathway that their identifiers have in BiGG, VMH, KEGG or MetaCyc, so a group may be only a fragment of its pathway.

- ATP + L-Lysine + UDP-N-acetylmuramoyl-L-alanyl-D-glutamate <=> ADP + Phosphate + H+ + UDP-N-acetylmuramoyl-L-alanyl-D-glutamyl-L-lysine in the cytosol. UDP-N-acetylmuramoyl-L-alanyl-D-glutamate:L-lysine gamma-ligase (ADP-forming) (EC 6.3.2.7), encoded by 1421011_._3_._peg_._369.
- ATP + NH3 + Undecaprenyl-diphospho-N-acetylmuramoyl-(N-acetylglucosamine)-L-alanyl-gamma-D-glutamyl-L-lysyl-D-alanyl-D-alanine => ADP + Phosphate + H+ + Undecaprenyl-diphospho-N-acetylmuramoyl-(N-acetylglucosamine)-L-alanyl-D-isoglutaminyl-L-lysyl-D-alanyl-D-alanine in the cytosol. Undecaprenyl-diphospho-N-acetylmuramoyl-(N-acetylglucosamine)-L-alanyl-gamma-D-glutamyl-L-lysyl-D-alanyl-D-alanine:ammonia ligase (ADP-forming) (EC 6.3.5.-), encoded by 1421011_._3_._peg_._375.
- H2O + Bactoprenyl diphosphate => Phosphate + 2 H+ + Undecaprenylphosphate in the cytosol. Undecaprenyl-diphosphate phosphohydrolase (EC 3.6.1.27), no gene assigned.
- Undecaprenylphosphate + UDP-N-acetylmuramoyl-L-alanyl-D-glutamyl-6-carboxy-L-lysyl-D-alanyl- D-alanine => UMP + Undecaprenyl-diphospho-N-acetylmuramoyl-L-alanyl-D-glutamyl-meso-2-6-diaminopimeloyl-D-alanyl-D-alanine in the cytosol. UDP-N-acetylmuramoyl-L-alanyl-gamma-D-glutamyl-meso-2,6-diaminopimeloyl-D-alanyl-D-alanine:undecaprenyl-phosphate phospho-N-acetylmuramoyl-pentapeptide-transferase (EC 2.7.8.13), no gene assigned.
- UDP-N-acetylglucosamine + Undecaprenyl-diphospho-N-acetylmuramoyl-L-alanyl-D-glutamyl-meso-2-6-diaminopimeloyl-D-alanyl-D-alanine => UDP + Undecaprenyl-diphospho-N-acetylmuramoyl--N-acetylglucosamine-L-ala-D-glu-meso-2-6-diaminopimeloyl-D-ala-D-ala in the cytosol. UDP-N-acetyl-D-glucosamine:undecaprenyl-diphospho-N-acetylmuramoyl-L-alanyl-gamma-D-glutamyl-meso-2,6-diaminopimeloyl-D-alanyl-D-alanine 4-beta-N-acetylglucosaminlytransferase (EC 2.4.1.227), no gene assigned.